# Metabolic pathways - Dechloromonas denitrificans (part 4 of 8)
KEGG pathway dden01100
Organism: Dechloromonas denitrificans (Prokaryotes > Bacteria > Betaproteobacteria > Dechloromonas)
Derived from the reference map by orthology, which does not show that the pathway is active here.

Molybdenum cofactor biosynthesis, GTP => molybdenum cofactor (module M00880, complete in this genome):
3) Precursor Z <=> Molybdopterin. Precursor Z + 2 Thiocarboxy-[sulfur-carrier protein] <=> Molybdopterin + 2 Sulfur-carrier protein (R09395, EC 2.8.1.12). Catalysed by molybdopterin synthase catalytic subunit: moaE (KI615_08965).
4) Molybdopterin <=> Adenylated molybdopterin. ATP + Molybdopterin <=> Diphosphate + Adenylated molybdopterin (R09726, EC 2.7.7.75). Catalysed by molybdopterin adenylyltransferase: mog (KI615_18225).
5) Adenylated molybdopterin <=> Molybdoenzyme molybdenum cofactor. Adenylated molybdopterin + Molybdate <=> Molybdoenzyme molybdenum cofactor + AMP + H2O (R09735, EC 2.10.1.1). Catalysed by molybdopterin molybdotransferase: KI615_13160.

GDP-D-Rha4N biosynthesis, Fru-6P => GDP-D-Rha4N (module M01006, complete in this genome):
1) D-Fructose 6-phosphate <=> D-Mannose 6-phosphate. D-Mannose 6-phosphate <=> D-Fructose 6-phosphate (R00772, EC 5.3.1.8). Catalysed by mannose-1-phosphate guanylyltransferase / mannose-6-phosphate isomerase: KI615_12465.
2) D-Mannose 6-phosphate <=> D-Mannose 1-phosphate (R01818, EC 5.4.2.8). Catalysed by phosphomannomutase / phosphoglucomutase: KI615_06160.
3) D-Mannose 1-phosphate <=> GDP-mannose. GTP + D-Mannose 1-phosphate <=> Diphosphate + GDP-mannose (R00885, EC 2.7.7.13). Catalysed by mannose-1-phosphate guanylyltransferase / mannose-6-phosphate isomerase: KI615_12465.
4) GDP-mannose <=> GDP-4-dehydro-6-deoxy-D-mannose. GDP-mannose <=> GDP-4-dehydro-6-deoxy-D-mannose + H2O (R00888, EC 4.2.1.47). Catalysed by GDPmannose 4,6-dehydratase: gmd (KI615_14910).
5) GDP-4-dehydro-6-deoxy-D-mannose <=> GDP-4-amino-4,6-dideoxy-alpha-D-mannose. GDP-4-amino-4,6-dideoxy-alpha-D-mannose + 2-Oxoglutarate <=> GDP-4-dehydro-6-deoxy-D-mannose + L-Glutamate (R10460, EC 2.6.1.102). Catalysed by perosamine synthetase: KI615_14775.

Methionine degradation (module M00035, complete in this genome):
1) L-Methionine <=> S-Adenosyl-L-methionine. Orthophosphate + Diphosphate + S-Adenosyl-L-methionine <=> ATP + L-Methionine + H2O (R00177, EC 2.5.1.6). Catalysed by S-adenosylmethionine synthetase: metK (KI615_01135).
2) S-Adenosyl-L-methionine <=> S-Adenosyl-L-homocysteine. S-Adenosyl-L-methionine + DNA cytosine <=> S-Adenosyl-L-homocysteine + 5-Methylcytosine in DNA (R04858, EC 2.1.1.37). Catalysed by DNA (cytosine-5)-methyltransferase 1: KI615_07840.
3) S-Adenosyl-L-homocysteine <=> L-Homocysteine. S-Adenosyl-L-homocysteine + H2O <=> Adenosine + L-Homocysteine (R00192, EC 3.13.2.1). Catalysed by adenosylhomocysteinase: ahcY (KI615_01130).
4) L-Serine + L-Homocysteine <=> L-Cystathionine. L-Serine + L-Homocysteine <=> L-Cystathionine + H2O (R01290, EC 4.2.1.22). Catalysed by cystathionine beta-synthase: KI615_10715.

Adenine ribonucleotide biosynthesis, IMP => ADP,ATP (module M00049, complete in this genome):
1) IMP <=> N6-(1,2-Dicarboxyethyl)-AMP. GTP + IMP + L-Aspartate <=> GDP + Orthophosphate + N6-(1,2-Dicarboxyethyl)-AMP (R01135, EC 6.3.4.4). Catalysed by adenylosuccinate synthase: KI615_14005.
2) N6-(1,2-Dicarboxyethyl)-AMP <=> AMP. N6-(1,2-Dicarboxyethyl)-AMP <=> Fumarate + AMP (R01083, EC 4.3.2.2). Catalysed by adenylosuccinate lyase: purB.
3) AMP <=> ADP. ATP + AMP <=> 2 ADP (R00127, EC 2.7.4.3). Catalysed by adenylate kinase: adk (KI615_06530).
4) ADP <=> ATP. ATP + NDP <=> ADP + Nucleoside triphosphate (R00331, EC 2.7.4.6). Catalysed by nucleoside-diphosphate kinase: ndk.

CMP-KDO biosynthesis, ribulose-5P => CMP-KDO (module M00063, complete in this genome):
1) D-Ribulose 5-phosphate <=> D-Arabinose 5-phosphate. D-Arabinose 5-phosphate <=> D-Ribulose 5-phosphate (R01530, EC 5.3.1.13). Catalysed by arabinose-5-phosphate isomerase: KI615_04315.
2) D-Arabinose 5-phosphate <=> 3-Deoxy-D-manno-octulosonate 8-phosphate. 3-Deoxy-D-manno-octulosonate 8-phosphate + Orthophosphate <=> Phosphoenolpyruvate + D-Arabinose 5-phosphate + H2O (R03254, EC 2.5.1.55). Catalysed by 2-dehydro-3-deoxyphosphooctonate aldolase (KDO 8-P synthase): kdsA (KI615_12335).
3) 3-Deoxy-D-manno-octulosonate 8-phosphate <=> 3-Deoxy-D-manno-octulosonate. 3-Deoxy-D-manno-octulosonate 8-phosphate + H2O <=> 3-Deoxy-D-manno-octulosonate + Orthophosphate (R03350, EC 3.1.3.45). Catalysed by 3-deoxy-D-manno-octulosonate 8-phosphate phosphatase (KDO 8-P phosphatase): KI615_04310.
4) 3-Deoxy-D-manno-octulosonate <=> CMP-3-deoxy-D-manno-octulosonate. CTP + 3-Deoxy-D-manno-octulosonate <=> Diphosphate + CMP-3-deoxy-D-manno-octulosonate (R03351, EC 2.7.7.38). Catalysed by 3-deoxy-manno-octulosonate cytidylyltransferase (CMP-KDO synthetase): kdsB (KI615_06525).

Glycine cleavage system (module M00621, complete in this genome):
1) Glycine + Lipoylprotein <=> [Protein]-S8-aminomethyldihydrolipoyllysine + CO2 (R03425, EC 1.4.4.2). Catalysed by glycine cleavage system P protein (glycine dehydrogenase): gcvP (KI615_10230).
2) [Protein]-S8-aminomethyldihydrolipoyllysine + Tetrahydrofolate <=> Dihydrolipoylprotein + 5,10-Methylenetetrahydrofolate + Ammonia (R04125, EC 2.1.2.10). Catalysed by glycine cleavage system T protein (aminomethyltransferase): gcvT (KI615_10240).
3) Dihydrolipoylprotein <=> Lipoylprotein. Dihydrolipoylprotein + NAD+ <=> Lipoylprotein + NADH + H+ (R03815, EC 1.8.1.4). Catalysed by dihydrolipoyl dehydrogenase: lpdA.
4) From the substrate of step 2: Glycine + Tetrahydrofolate <=> Ammonia + 5,10-Methylenetetrahydrofolate. Glycine + Tetrahydrofolate + NAD+ <=> 5,10-Methylenetetrahydrofolate + Ammonia + CO2 + NADH + H+ (R01221, EC 1.4.1.27). Catalysed by glycine cleavage system P protein (glycine dehydrogenase): gcvP; dihydrolipoyl dehydrogenase: lpdA; glycine cleavage system T protein (aminomethyltransferase): gcvT; glycine cleavage system H protein: gcvH (KI615_10235), KI615_20225.

Leucine biosynthesis, 2-oxoisovalerate => 2-oxoisocaproate (module M00432, complete in this genome):
1) 3-Methyl-2-oxobutanoic acid + Acetyl-CoA <=> alpha-Isopropylmalate. alpha-Isopropylmalate + CoA <=> Acetyl-CoA + 3-Methyl-2-oxobutanoic acid + H2O (R01213, EC 2.3.3.13). Catalysed by 2-isopropylmalate synthase: KI615_15615, leuA (KI615_18825).
2) alpha-Isopropylmalate => (2R,3S)-3-Isopropylmalate. alpha-Isopropylmalate <=> 2-Isopropylmaleate + H2O (R03968, EC 4.2.1.33). Catalysed by 3-isopropylmalate/(R)-2-methylmalate dehydratase large subunit: leuC (KI615_17485); 3-isopropylmalate/(R)-2-methylmalate dehydratase small subunit: leuD (KI615_17475). Then: (2R,3S)-3-Isopropylmalate <=> 2-Isopropylmaleate + H2O (R04001, EC 4.2.1.33). Catalysed by 3-isopropylmalate/(R)-2-methylmalate dehydratase large subunit: leuC; 3-isopropylmalate/(R)-2-methylmalate dehydratase small subunit: leuD.
3) (2R,3S)-3-Isopropylmalate <=> 4-Methyl-2-oxopentanoate. (2R,3S)-3-Isopropylmalate + NAD+ <=> (2S)-2-Isopropyl-3-oxosuccinate + NADH + H+ (R04426, EC 1.1.1.85). Catalysed by 3-isopropylmalate dehydrogenase: leuB (KI615_17470). Then: 4-Methyl-2-oxopentanoate + CO2 <=> (2S)-2-Isopropyl-3-oxosuccinate (R01652). Non-enzymatic.

Fatty acid biosynthesis, initiation (module M00082, complete in this genome):
1) Acetyl-CoA <=> Malonyl-CoA. ATP + Acetyl-CoA + HCO3- <=> ADP + Orthophosphate + Malonyl-CoA (R00742, EC 6.4.1.2). Catalysed by acetyl-CoA carboxylase, biotin carboxylase subunit: accC (KI615_20565); acetyl-CoA carboxylase carboxyl transferase subunit alpha: KI615_17705; acetyl-CoA carboxylase carboxyl transferase subunit beta: accD (KI615_17430); acetyl-CoA carboxylase biotin carboxyl carrier protein: KI615_20570.
2) Malonyl-CoA <=> Malonyl-[acyl-carrier protein]. Malonyl-CoA + Acyl-carrier protein <=> CoA + Malonyl-[acyl-carrier protein] (R01626, EC 2.3.1.39). Catalysed by [acyl-carrier-protein] S-malonyltransferase: fabD (KI615_11800).
3) From the substrate of step 1: Acetyl-CoA <=> Acetyl-[acyl-carrier protein]. Reaction R01624. No gene is listed for this step.
4) Acetyl-[acyl-carrier protein] + Malonyl-[acyl-carrier protein] <=> Acetoacetyl-[acp]. Reaction R04355 (KI615_21605, fabF, KI615_21545), as in step 1 of module M00083.
- Alternative to steps 3-4: Acetyl-CoA + Malonyl-[acyl-carrier protein] <=> Acetoacetyl-[acp]. Acetyl-CoA + Malonyl-[acyl-carrier protein] <=> Acetoacetyl-[acp] + CoA + CO2 (R10707, EC 2.3.1.180). Catalysed by 3-oxoacyl-[acyl-carrier-protein] synthase III: KI615_11805, KI615_12350.

Pyruvate oxidation, pyruvate => acetyl-CoA (module M00307, complete in this genome):
1) Pyruvate + Thiamin diphosphate => 2-(alpha-Hydroxyethyl)thiamine diphosphate. Pyruvate + Thiamin diphosphate <=> 2-(alpha-Hydroxyethyl)thiamine diphosphate + CO2 (R00014, EC 1.2.4.1, 2.2.1.6). Catalysed by pyruvate dehydrogenase E1 component: aceE (KI615_19685); acetolactate synthase I/II/III large subunit: KI615_05160, ilvB; acetolactate synthase I/III small subunit: ilvN.
2) 2-(alpha-Hydroxyethyl)thiamine diphosphate + Enzyme N6-(lipoyl)lysine <=> [Dihydrolipoyllysine-residue acetyltransferase] S-acetyldihydrolipoyllysine + Thiamin diphosphate (R03270, EC 1.2.4.1). Catalysed by pyruvate dehydrogenase E1 component: aceE.
3) [Dihydrolipoyllysine-residue acetyltransferase] S-acetyldihydrolipoyllysine => Acetyl-CoA + Enzyme N6-(dihydrolipoyl)lysine. Acetyl-CoA + Enzyme N6-(dihydrolipoyl)lysine <=> CoA + [Dihydrolipoyllysine-residue acetyltransferase] S-acetyldihydrolipoyllysine (R02569, EC 2.3.1.12). Catalysed by pyruvate dehydrogenase E2 component (dihydrolipoyllysine-residue acetyltransferase): aceF (KI615_19680).
- Alternative to steps 1-3: Pyruvate <=> Acetyl-CoA. Pyruvate + CoA + NAD+ <=> Acetyl-CoA + CO2 + NADH + H+ (R00209, EC 1.2.1.104). Catalysed by pyruvate dehydrogenase E1 component: aceE; dihydrolipoyl dehydrogenase: lpdA; pyruvate dehydrogenase E2 component (dihydrolipoyllysine-residue acetyltransferase): aceF. Alternatively: 2 Reduced ferredoxin + Acetyl-CoA + CO2 + 2 H+ <=> 2 Oxidized ferredoxin + Pyruvate + CoA (R01196, EC 1.2.7.1). Catalysed by pyruvate-ferredoxin/flavodoxin oxidoreductase: nifJ (KI615_07110). Alternatively: Pyruvate + CoA + Oxidized flavodoxin <=> Acetyl-CoA + CO2 + Reduced flavodoxin (R10866, EC 1.2.8.1). Catalysed by pyruvate-ferredoxin/flavodoxin oxidoreductase: nifJ.
4) Enzyme N6-(dihydrolipoyl)lysine <=> Enzyme N6-(lipoyl)lysine. Reaction R07618 (lpdA), as in step 6 of module M00009.

dTDP-L-Rha biosynthesis, Glc-1P => dTDP-L-Rha (module M00793, complete in this genome):
1) D-Glucose 1-phosphate <=> dTDP-glucose. dTTP + D-Glucose 1-phosphate <=> Diphosphate + dTDP-glucose (R02328, EC 2.7.7.24). Catalysed by glucose-1-phosphate thymidylyltransferase: rfbA (KI615_14935).
2) dTDP-glucose <=> dTDP-4-oxo-6-deoxy-D-glucose. dTDP-glucose <=> dTDP-4-oxo-6-deoxy-D-glucose + H2O (R06513, EC 4.2.1.46). Catalysed by dTDP-glucose 4,6-dehydratase: rfbB (KI615_14940).
3) dTDP-4-oxo-6-deoxy-D-glucose <=> dTDP-4-dehydro-beta-L-rhamnose (R06514, EC 5.1.3.13). Catalysed by dTDP-4-dehydrorhamnose 3,5-epimerase: rfbC (KI615_14930).
4) dTDP-4-dehydro-beta-L-rhamnose <=> dTDP-L-rhamnose. dTDP-L-rhamnose + NADP+ <=> dTDP-4-dehydro-beta-L-rhamnose + NADPH + H+ (R02777, EC 1.1.1.133). Catalysed by dTDP-4-dehydrorhamnose reductase: rfbD (KI615_14460).

Glycogen biosynthesis, glucose-1P => glycogen/starch (module M00854, complete in this genome):
1) D-Glucose 1-phosphate <=> UDP-glucose. UTP + D-Glucose 1-phosphate <=> Diphosphate + UDP-glucose (R00289, EC 2.7.7.9). Catalysed by UTP--glucose-1-phosphate uridylyltransferase: galU (KI615_09760), galU (KI615_14490).
2) UDP-glucose <=> Amylose. Reaction R00292. No gene is listed for this step.
3) From the substrate of step 1: D-Glucose 1-phosphate <=> ADP-glucose. ATP + D-Glucose 1-phosphate <=> Diphosphate + ADP-glucose (R00948, EC 2.7.7.27). Catalysed by glucose-1-phosphate adenylyltransferase: glgC (KI615_18260).
4) ADP-glucose <=> Amylose. ADP-glucose + Amylose <=> ADP + Amylose (R02421, EC 2.4.1.21). Catalysed by starch synthase: glgA (KI615_18285).
5) Amylose <=> Starch (R02110, EC 2.4.1.18). Catalysed by 1,4-alpha-glucan branching enzyme: glgB (KI615_18255).

Lipoic acid biosynthesis, plants and bacteria, octanoyl-ACP => dihydrolipoyl-E2/H (module M00881, complete in this genome):
1) Octanoyl-[acp] <=> [Lipoyl-carrier protein E2]-N6-octanoyl-L-lysine. Octanoyl-[acp] + Lipoyl-carrier protein E2 <=> [Lipoyl-carrier protein E2]-N6-octanoyl-L-lysine + Acyl-carrier protein (R12427, EC 2.3.1.181). Catalysed by lipoyl(octanoyl) transferase: lipB (KI615_01685).
2) [Lipoyl-carrier protein E2]-N6-octanoyl-L-lysine <=> Enzyme N6-(dihydrolipoyl)lysine. [Lipoyl-carrier protein E2]-N6-octanoyl-L-lysine + [Fe-S] cluster scaffold protein carrying a [4Fe-4S]2+ cluster + 2 S-Adenosyl-L-methionine + 2 Reduced [2Fe-2S] ferredoxin + 8 H+ <=> Enzyme N6-(dihydrolipoyl)lysine + [Fe-S] cluster scaffold protein + 2 Hydrogen sulfide + 4 Fe2+ + 2 L-Methionine + 2 5'-Deoxyadenosine + 2 Oxidized [2Fe-2S] ferredoxin (R12423, EC 2.8.1.8). Catalysed by lipoyl synthase: lipA (KI615_01680).
3) From the substrate of step 1: Octanoyl-[acp] <=> [Glycine cleavage system H]-N6-octanoyl-L-lysine. Octanoyl-[acp] + Glycine cleavage system H <=> [Glycine cleavage system H]-N6-octanoyl-L-lysine + Acyl-carrier protein (R12428, EC 2.3.1.181). Catalysed by lipoyl(octanoyl) transferase: lipB.
4) [Glycine cleavage system H]-N6-octanoyl-L-lysine <=> Dihydrolipoylprotein. [Glycine cleavage system H]-N6-octanoyl-L-lysine + [Fe-S] cluster scaffold protein carrying a [4Fe-4S]2+ cluster + 2 S-Adenosyl-L-methionine + 2 Reduced [2Fe-2S] ferredoxin + 8 H+ <=> Dihydrolipoylprotein + [Fe-S] cluster scaffold protein + 2 Hydrogen sulfide + 4 Fe2+ + 2 L-Methionine + 2 5'-Deoxyadenosine + 2 Oxidized [2Fe-2S] ferredoxin (R12424, EC 2.8.1.8). Catalysed by lipoyl synthase: lipA.

Guanine ribonucleotide degradation, GMP => Urate (module M00959, complete in this genome):
1) GMP <=> Guanosine. GMP + H2O <=> Guanosine + Orthophosphate (R01227, EC 3.1.3.5). Catalysed by 5'/3'-nucleotidase: surE.
2) Guanosine <=> Guanine. Guanosine + Orthophosphate <=> Guanine + alpha-D-Ribose 1-phosphate (R02147, EC 2.4.2.1). Catalysed by purine-nucleoside/S-methyl-5'-thioadenosine phosphorylase / adenosine deaminase: pgeF; purine/pyrimidine-nucleoside phosphorylase: KI615_15400.
3) Guanine <=> Xanthine. Guanine + H2O <=> Xanthine + Ammonia (R01676, EC 3.5.4.3). Catalysed by guanine deaminase: KI615_14510, guaD (KI615_15150).
4) Xanthine <=> Urate. Reaction R02103 (xdhA, xdhB), as in step 7 of module M00958.

Phenylalanine biosynthesis, chorismate => phenylpyruvate => phenylalanine (module M00024, complete in this genome):
1) Chorismate <=> Prephenate (R01715, EC 5.4.99.5). Catalysed by chorismate mutase / prephenate dehydratase: pheA (KI615_14960).
2) Prephenate <=> Phenylpyruvate. Prephenate <=> Phenylpyruvate + H2O + CO2 (R01373, EC 4.2.1.51). Catalysed by chorismate mutase / prephenate dehydratase: pheA.
3) Phenylpyruvate <=> L-Phenylalanine. L-Phenylalanine + 2-Oxoglutarate <=> Phenylpyruvate + L-Glutamate (R00694, EC 2.6.1.57, 2.6.1.9). Catalysed by histidinol-phosphate aminotransferase: KI615_04485, KI615_14955; aromatic-amino-acid transaminase: KI615_11870.

Tyrosine biosynthesis, chorismate => HPP => tyrosine (module M00025, complete in this genome):
1) Chorismate <=> Prephenate. Reaction R01715 (pheA), as in step 1 of module M00024.
2) Prephenate <=> 3-(4-Hydroxyphenyl)pyruvate. Prephenate + NAD+ <=> 3-(4-Hydroxyphenyl)pyruvate + CO2 + NADH + H+ (R01728, EC 1.3.1.12). Catalysed by prephenate dehydrogenase: KI615_14950.
3) 3-(4-Hydroxyphenyl)pyruvate <=> L-Tyrosine. L-Tyrosine + 2-Oxoglutarate <=> 3-(4-Hydroxyphenyl)pyruvate + L-Glutamate (R00734, EC 2.6.1.57, 2.6.1.9). Catalysed by histidinol-phosphate aminotransferase: KI615_04485, KI615_14955; aromatic-amino-acid transaminase: KI615_11870.

Proline biosynthesis, glutamate => proline (module M00015, complete in this genome):
1) L-Glutamate <=> L-Glutamyl 5-phosphate. ATP + L-Glutamate <=> ADP + L-Glutamyl 5-phosphate (R00239, EC 2.7.2.11). Catalysed by glutamate 5-kinase: KI615_03980.
2) L-Glutamyl 5-phosphate <=> L-Glutamate 5-semialdehyde. L-Glutamate 5-semialdehyde + Orthophosphate + NADP+ <=> L-Glutamyl 5-phosphate + NADPH + H+ (R03313, EC 1.2.1.41). Catalysed by glutamate-5-semialdehyde dehydrogenase: KI615_18510.
3) L-Glutamate 5-semialdehyde <=> (S)-1-Pyrroline-5-carboxylate. L-Glutamate 5-semialdehyde <=> (S)-1-Pyrroline-5-carboxylate + H2O (R03314). Non-enzymatic.
4) (S)-1-Pyrroline-5-carboxylate <=> L-Proline. L-Proline + NADP+ <=> (S)-1-Pyrroline-5-carboxylate + NADPH + H+ (R01251, EC 1.5.1.2). Catalysed by pyrroline-5-carboxylate reductase: KI615_20285.

Assimilatory nitrate reduction, nitrate => ammonia (module M00531, complete in this genome):
1) Nitrate <=> Nitrite. Reaction R00798 (KI615_17855, napA, KI615_03675), as in step 1 of module M00529.
2) Nitrite <=> Ammonia. Ammonia + 3 NAD+ + 2 H2O <=> Nitrite + 3 NADH + 3 H+ (R00787, EC 1.7.1.4). Catalysed by nitrite reductase [NAD(P)H] small subunit: nirD (KI615_17840); nitrite reductase [NAD(P)H] large subunit: nirB (KI615_17845). Alternatively: Ammonia + 3 NADP+ + 2 H2O <=> Nitrite + 3 NADPH + 3 H+ (R00789, EC 1.7.1.4). Catalysed by nitrite reductase [NAD(P)H] small subunit: nirD; nitrite reductase [NAD(P)H] large subunit: nirB.

Phosphatidylethanolamine (PE) biosynthesis, PA => PS => PE (module M00093, complete in this genome):
1) Phosphatidate <=> CDP-diacylglycerol. CTP + Phosphatidate <=> Diphosphate + CDP-diacylglycerol (R01799, EC 2.7.7.41). Catalysed by phosphatidate cytidylyltransferase: KI615_14430.
2) CDP-diacylglycerol <=> Phosphatidylserine. CDP-diacylglycerol + L-Serine <=> CMP + Phosphatidylserine (R01800, EC 2.7.8.8). Catalysed by CDP-diacylglycerol---serine O-phosphatidyltransferase: pssA (KI615_15620), pssA (KI615_19195).
3) Phosphatidylserine <=> Phosphatidylethanolamine. Phosphatidylserine <=> Phosphatidylethanolamine + CO2 (R02055, EC 4.1.1.65). Catalysed by phosphatidylserine decarboxylase: psd (KI615_06895).

Arginine biosynthesis, ornithine => arginine (module M00844, complete in this genome):
1) Carbamoyl phosphate + L-Ornithine <=> L-Citrulline. Carbamoyl phosphate + L-Ornithine <=> Orthophosphate + L-Citrulline (R01398, EC 2.1.3.3). Catalysed by ornithine carbamoyltransferase: argF (KI615_15415).
2) L-Citrulline + L-Aspartate <=> N-(L-Arginino)succinate. ATP + L-Citrulline + L-Aspartate <=> AMP + Diphosphate + N-(L-Arginino)succinate (R01954, EC 6.3.4.5). Catalysed by argininosuccinate synthase: KI615_15410.
3) N-(L-Arginino)succinate <=> L-Arginine + Fumarate. N-(L-Arginino)succinate <=> Fumarate + L-Arginine (R01086, EC 4.3.2.1). Catalysed by argininosuccinate lyase: argH (KI615_19445).

UDP-QuiNAc biosynthesis, UDP-GlcNAc => UDP-QuiNAc (module M01009, complete in this genome):
1) UDP-N-acetyl-alpha-D-glucosamine <=> UDP-2-acetamido-4-dehydro-2,6-dideoxyglucose. UDP-N-acetyl-alpha-D-glucosamine <=> UDP-2-acetamido-4-dehydro-2,6-dideoxyglucose + H2O (R10266, EC 4.2.1.135). Catalysed by UDP-N-acetylglucosamine 4,6-dehydratase: KI615_14700.
2) UDP-2-acetamido-4-dehydro-2,6-dideoxyglucose <=> UDP-2-acetamido-2,6-dideoxy-alpha-D-glucose. UDP-2-acetamido-4-dehydro-2,6-dideoxyglucose + NADPH + H+ <=> UDP-2-acetamido-2,6-dideoxy-alpha-D-glucose + NADP+ (R12556, EC 1.1.1.426). Catalysed by UDP-N-acetyl-alpha-D-quinovosamine dehydrogenase: KI615_14710. Alternatively: UDP-2-acetamido-4-dehydro-2,6-dideoxyglucose + NADH + H+ <=> UDP-2-acetamido-2,6-dideoxy-alpha-D-glucose + NAD+ (R12760, EC 1.1.1.426). Catalysed by UDP-N-acetyl-alpha-D-quinovosamine dehydrogenase: KI615_14710.

Cysteine biosynthesis, serine => cysteine (module M00021, complete in this genome):
1) L-Serine <=> O-Acetyl-L-serine. L-Serine + Acetyl-CoA <=> O-Acetyl-L-serine + CoA (R00586, EC 2.3.1.30). Catalysed by serine O-acetyltransferase: cysE (KI615_08435), KI615_10865, cysE (KI615_11150).
2) O-Acetyl-L-serine + Hydrogen sulfide <=> L-Cysteine. O-Acetyl-L-serine + Hydrogen sulfide <=> L-Cysteine + Acetate (R00897, EC 2.5.1.47). Catalysed by cysteine synthase: cysK (KI615_10860), cysK (KI615_21375).

Glutathione biosynthesis, glutamate => glutathione (module M00118, complete in this genome):
1) L-Glutamate <=> gamma-L-Glutamyl-L-cysteine. ATP + L-Glutamate + L-Cysteine <=> ADP + Orthophosphate + gamma-L-Glutamyl-L-cysteine (R00894, EC 6.3.2.2). Catalysed by glutamate---cysteine ligase: gshA (KI615_00095); glutamate---cysteine ligase / carboxylate-amine ligase: KI615_08840.
2) gamma-L-Glutamyl-L-cysteine <=> Glutathione. ATP + gamma-L-Glutamyl-L-cysteine + Glycine <=> ADP + Orthophosphate + Glutathione (R00497, EC 6.3.2.3). Catalysed by glutathione synthase: gshB (KI615_00090).

Benzene degradation, benzene => catechol (module M00548, complete in this genome):
1) Benzene <=> Phenol. Benzene + Oxygen + NADH + H+ <=> Phenol + NAD+ + H2O (R10042, EC 1.14.13.244). Catalysed by phenol/toluene 2-monooxygenase (NADH) P3/A3: KI615_16930; phenol/toluene 2-monooxygenase (NADH) P1/A1: KI615_16940; phenol/toluene 2-monooxygenase (NADH) P2/A2: KI615_16935; phenol/toluene 2-monooxygenase (NADH) P4/A4: KI615_16925; phenol/toluene 2-monooxygenase (NADH) P5/A5: KI615_16920; phenol/toluene 2-monooxygenase (NADH) P0/A0: KI615_16945.
2) Phenol <=> Catechol. Phenol + Oxygen + NADH + H+ <=> Catechol + NAD+ + H2O (R10043, EC 1.14.13.244). Catalysed by phenol/toluene 2-monooxygenase (NADH) P3/A3: KI615_16930; phenol/toluene 2-monooxygenase (NADH) P1/A1: KI615_16940; phenol/toluene 2-monooxygenase (NADH) P2/A2: KI615_16935; phenol/toluene 2-monooxygenase (NADH) P4/A4: KI615_16925; phenol/toluene 2-monooxygenase (NADH) P5/A5: KI615_16920; phenol/toluene 2-monooxygenase (NADH) P0/A0: KI615_16945.

Phosphate acetyltransferase-acetate kinase pathway, acetyl-CoA => acetate (module M00579, complete in this genome):
1) Acetyl-CoA <=> Acetyl phosphate. Acetyl-CoA + Orthophosphate <=> CoA + Acetyl phosphate (R00230, EC 2.3.1.8). Catalysed by phosphate acetyltransferase: KI615_02165, KI615_16495; phosphotransacetylase: pta (KI615_03555).
2) Acetyl phosphate <=> Acetate. ATP + Acetate <=> ADP + Acetyl phosphate (R00315, EC 2.7.2.1). Catalysed by acetate kinase: KI615_02170, KI615_13840, KI615_16500.

Proline degradation, proline => glutamate (module M00970, complete in this genome):
1) L-Proline <=> (S)-1-Pyrroline-5-carboxylate. L-Proline + Quinone <=> (S)-1-Pyrroline-5-carboxylate + Hydroquinone (R01253, EC 1.5.5.2). Catalysed by RHH-type transcriptional regulator, proline utilization regulon repressor / proline dehydrogenase / delta 1-pyrroline-5-carboxylate dehydrogenase: putA (KI615_09010).
2) (S)-1-Pyrroline-5-carboxylate <=> L-Glutamate 5-semialdehyde. L-Glutamate 5-semialdehyde <=> (S)-1-Pyrroline-5-carboxylate + H2O (R03314). Non-enzymatic.
3) L-Glutamate 5-semialdehyde <=> L-Glutamate. L-Glutamate 5-semialdehyde + NADP+ + H2O <=> L-Glutamate + NADPH + H+ (R13148, EC 1.2.1.88). Catalysed by RHH-type transcriptional regulator, proline utilization regulon repressor / proline dehydrogenase / delta 1-pyrroline-5-carboxylate dehydrogenase: putA.

UDP-GlcA/GalA biosynthesis, UDP-Glc => UDP-GlcA => UDP-GalA (module M00999, complete in this genome):
1) UDP-glucose <=> UDP-glucuronate. UDP-glucose + H2O + 2 NAD+ <=> UDP-glucuronate + 2 NADH + 2 H+ (R00286, EC 1.1.1.22). Catalysed by UDPglucose 6-dehydrogenase: KI615_14670.
2) UDP-glucuronate <=> UDP-D-galacturonate (R01385, EC 5.1.3.6). Catalysed by UDP-glucuronate 4-epimerase: KI615_20520.

Reductive citrate cycle (Arnon-Buchanan cycle) (module M00173, partly present):
1) Acetyl-CoA <=> Pyruvate. Reaction R01196 (nifJ), as in the alternative to steps 1-3 of module M00307. Alternatively: Reaction R10866 (nifJ), as in the alternative to steps 1-3 of module M00307.
2) Pyruvate <=> Phosphoenolpyruvate. ATP + Pyruvate + H2O <=> AMP + Phosphoenolpyruvate + Orthophosphate (R00199, EC 2.7.9.2). Catalysed by pyruvate, water dikinase: ppsA (KI615_14335).
3) Phosphoenolpyruvate <=> Oxaloacetate. Orthophosphate + Oxaloacetate <=> H2O + Phosphoenolpyruvate + CO2 (R00345, EC 4.1.1.31). Catalysed by phosphoenolpyruvate carboxylase: ppc (KI615_14370).
4) Oxaloacetate <=> (S)-Malate. Reaction R00342 (KI615_06960), as in step 10 of module M00009.
5) (S)-Malate <=> Fumarate. Reaction R01082 (KI615_09675, fumC), as in step 9 of module M00009.
6) Fumarate <=> Succinate. Reaction R02164 (sdhA, KI615_06985, sdhC, sdhD, KI615_13180), as in step 8 of module M00009.
7) Succinate <=> Succinyl-CoA. Reaction R00405 (sucD, sucC), as in step 7 of module M00009.
8) Succinyl-CoA <=> 2-Oxoglutarate. Reaction R01197. No gene is listed for this step.
9) 2-Oxoglutarate <=> Isocitrate. Reaction R00267 (icd, KI615_18890), as in step 3 of module M00009.
10) Isocitrate <=> cis-Aconitate. Reaction R01900 (acnB), as in step 2 of module M00009.
11) cis-Aconitate <=> Citrate. Reaction R01325 (acnB), as in step 2 of module M00009.
12) Citrate <=> (3S)-Citryl-CoA. Reaction R01322. No gene is listed for this step.
13) (3S)-Citryl-CoA <=> Oxaloacetate + Acetyl-CoA. Reaction R00354. No gene is listed for this step.

KDO2-lipid A biosynthesis, Raetz pathway, LpxL-LpxM type (module M00060, partly present):
1) UDP-N-acetyl-alpha-D-glucosamine <=> UDP-3-O-(3-hydroxytetradecanoyl)-N-acetylglucosamine. (3R)-3-Hydroxytetradecanoyl-[acyl-carrier protein] + UDP-N-acetyl-alpha-D-glucosamine <=> Acyl-carrier protein + UDP-3-O-(3-hydroxytetradecanoyl)-N-acetylglucosamine (R04567, EC 2.3.1.129). Catalysed by UDP-N-acetylglucosamine acyltransferase: lpxA (KI615_14395).
2) UDP-3-O-(3-hydroxytetradecanoyl)-N-acetylglucosamine <=> UDP-3-O-(3-hydroxytetradecanoyl)-D-glucosamine. UDP-3-O-(3-hydroxytetradecanoyl)-N-acetylglucosamine + H2O <=> UDP-3-O-(3-hydroxytetradecanoyl)-D-glucosamine + Acetate (R04587, EC 3.5.1.108). Catalysed by UDP-3-O-[3-hydroxymyristoyl] N-acetylglucosamine deacetylase: KI615_03780.
3) UDP-3-O-(3-hydroxytetradecanoyl)-D-glucosamine <=> UDP-2,3-bis(3-hydroxytetradecanoyl)glucosamine. UDP-3-O-(3-hydroxytetradecanoyl)-D-glucosamine + (3R)-3-Hydroxytetradecanoyl-[acyl-carrier protein] <=> UDP-2,3-bis(3-hydroxytetradecanoyl)glucosamine + Acyl-carrier protein (R04550, EC 2.3.1.191). Catalysed by UDP-3-O-[3-hydroxymyristoyl] glucosamine N-acyltransferase: lpxD (KI615_14405).
4) UDP-2,3-bis(3-hydroxytetradecanoyl)glucosamine <=> Lipid X. UDP-2,3-bis(3-hydroxytetradecanoyl)glucosamine + H2O <=> UMP + Lipid X (R04549, EC 3.6.1.54). Catalysed by UDP-2,3-diacylglucosamine hydrolase: KI615_17355.
5) UDP-2,3-bis(3-hydroxytetradecanoyl)glucosamine + Lipid X <=> Lipid A disaccharide. UDP-2,3-bis(3-hydroxytetradecanoyl)glucosamine + Lipid X <=> UDP + Lipid A disaccharide (R04606, EC 2.4.1.182). Catalysed by lipid-A-disaccharide synthase: lpxB (KI615_14390).
6) Lipid A disaccharide <=> 2,3,2'3'-Tetrakis(3-hydroxytetradecanoyl)-D-glucosaminyl-1,6-beta-D-glucosamine 1,4'-bisphosphate. ATP + Lipid A disaccharide <=> ADP + 2,3,2'3'-Tetrakis(3-hydroxytetradecanoyl)-D-glucosaminyl-1,6-beta-D-glucosamine 1,4'-bisphosphate (R04657, EC 2.7.1.130). Catalysed by tetraacyldisaccharide 4'-kinase: KI615_06515.
7) 2,3,2'3'-Tetrakis(3-hydroxytetradecanoyl)-D-glucosaminyl-1,6-beta-D-glucosamine 1,4'-bisphosphate <=> 3-Deoxy-D-manno-octulosonyl-lipid IV(A). 2,3,2'3'-Tetrakis(3-hydroxytetradecanoyl)-D-glucosaminyl-1,6-beta-D-glucosamine 1,4'-bisphosphate + CMP-3-deoxy-D-manno-octulosonate <=> 3-Deoxy-D-manno-octulosonyl-lipid IV(A) + CMP (R04658, EC 2.4.99.12). Catalysed by 3-deoxy-D-manno-octulosonic-acid transferase: waaA (KI615_20505).
8) 3-Deoxy-D-manno-octulosonyl-lipid IV(A) <=> KDO2-lipid IVA. 3-Deoxy-D-manno-octulosonyl-lipid IV(A) + CMP-3-deoxy-D-manno-octulosonate <=> KDO2-lipid IVA + CMP (R05074, EC 2.4.99.13). Catalysed by 3-deoxy-D-manno-octulosonic-acid transferase: waaA.
9) KDO2-lipid IVA <=> Lauroyl-KDO2-lipid IV(A). Dodecanoyl-[acyl-carrier protein] + KDO2-lipid IVA <=> Lauroyl-KDO2-lipid IV(A) + Acyl-carrier protein (R05146, EC 2.3.1.241). Catalysed by Kdo2-lipid IVA lauroyltransferase/acyltransferase: KI615_01140, KI615_01145.
10) Lauroyl-KDO2-lipid IV(A) <=> KDO2-lipid A. Reaction R05075. No gene is listed for this step.

Riboflavin biosynthesis, plants and bacteria, GTP => riboflavin/FMN/FAD (module M00125, partly present):
1) GTP <=> 2,5-Diamino-6-(5-phospho-D-ribosylamino)pyrimidin-4(3H)-one. GTP + 4 H2O <=> Formate + 2,5-Diamino-6-(5-phospho-D-ribosylamino)pyrimidin-4(3H)-one + 2 Orthophosphate (R00425, EC 3.5.4.25). Catalysed by 3,4-dihydroxy 2-butanone 4-phosphate synthase / GTP cyclohydrolase II: ribB (KI615_02880).
2) 2,5-Diamino-6-(5-phospho-D-ribosylamino)pyrimidin-4(3H)-one <=> 5-Amino-6-(5'-phosphoribosylamino)uracil. 2,5-Diamino-6-(5-phospho-D-ribosylamino)pyrimidin-4(3H)-one + H2O <=> 5-Amino-6-(5'-phosphoribosylamino)uracil + Ammonia (R03459, EC 3.5.4.26). Catalysed by diaminohydroxyphosphoribosylaminopyrimidine deaminase / 5-amino-6-(5-phosphoribosylamino)uracil reductase: ribD (KI615_18175).
3) 5-Amino-6-(5'-phosphoribosylamino)uracil <=> 5-Amino-6-(5'-phospho-D-ribitylamino)uracil. 5-Amino-6-(5'-phospho-D-ribitylamino)uracil + NADP+ <=> 5-Amino-6-(5'-phosphoribosylamino)uracil + NADPH + H+ (R03458, EC 1.1.1.193). Catalysed by diaminohydroxyphosphoribosylaminopyrimidine deaminase / 5-amino-6-(5-phosphoribosylamino)uracil reductase: ribD.
4) 5-Amino-6-(5'-phospho-D-ribitylamino)uracil <=> 5-Amino-6-(1-D-ribitylamino)uracil. Reaction R07280. No gene is listed for this step.
5) New starting compound: D-Ribulose 5-phosphate <=> L-3,4-Dihydroxybutan-2-one 4-phosphate. D-Ribulose 5-phosphate <=> L-3,4-Dihydroxybutan-2-one 4-phosphate + Formate (R07281, EC 4.1.99.12). Catalysed by 3,4-dihydroxy 2-butanone 4-phosphate synthase: ribB (KI615_10595); 3,4-dihydroxy 2-butanone 4-phosphate synthase / GTP cyclohydrolase II: ribB.
6) 5-Amino-6-(1-D-ribitylamino)uracil + L-3,4-Dihydroxybutan-2-one 4-phosphate <=> 6,7-Dimethyl-8-(D-ribityl)lumazine. 5-Amino-6-(1-D-ribitylamino)uracil + L-3,4-Dihydroxybutan-2-one 4-phosphate <=> 6,7-Dimethyl-8-(D-ribityl)lumazine + 2 H2O + Orthophosphate (R04457, EC 2.5.1.78). Catalysed by 6,7-dimethyl-8-ribityllumazine synthase: KI615_02875.
7) 6,7-Dimethyl-8-(D-ribityl)lumazine <=> Riboflavin. 2 6,7-Dimethyl-8-(D-ribityl)lumazine <=> Riboflavin + 5-Amino-6-(1-D-ribitylamino)uracil (R00066, EC 2.5.1.9). Catalysed by riboflavin synthase: KI615_21215.
8) Riboflavin <=> FMN. ATP + Riboflavin <=> ADP + FMN (R00549, EC 2.7.1.26). Catalysed by riboflavin kinase / FMN adenylyltransferase: KI615_15500.
9) FMN <=> FAD. ATP + FMN <=> Diphosphate + FAD (R00161, EC 2.7.7.2). Catalysed by riboflavin kinase / FMN adenylyltransferase: KI615_15500.

C5 isoprenoid biosynthesis, non-mevalonate pathway (module M00096, partly present):
1) D-Glyceraldehyde 3-phosphate + Pyruvate <=> 1-Deoxy-D-xylulose 5-phosphate. Pyruvate + D-Glyceraldehyde 3-phosphate <=> 1-Deoxy-D-xylulose 5-phosphate + CO2 (R05636, EC 2.2.1.7). Catalysed by 1-deoxy-D-xylulose-5-phosphate synthase: dxs (KI615_15565).
2) 1-Deoxy-D-xylulose 5-phosphate <=> 2-C-Methyl-D-erythritol 4-phosphate. 2-C-Methyl-D-erythritol 4-phosphate + NADP+ <=> 1-Deoxy-D-xylulose 5-phosphate + NADPH + H+ (R05688, EC 1.1.1.267). Catalysed by 1-deoxy-D-xylulose-5-phosphate reductoisomerase: ispC (KI615_14425).
3) 2-C-Methyl-D-erythritol 4-phosphate <=> 4-(Cytidine 5'-diphospho)-2-C-methyl-D-erythritol. 2-C-Methyl-D-erythritol 4-phosphate + CTP <=> 4-(Cytidine 5'-diphospho)-2-C-methyl-D-erythritol + Diphosphate (R05633, EC 2.7.7.60). Catalysed by 2-C-methyl-D-erythritol 4-phosphate cytidylyltransferase: ispD (KI615_12055).
4) 4-(Cytidine 5'-diphospho)-2-C-methyl-D-erythritol <=> 2-Phospho-4-(cytidine 5'-diphospho)-2-C-methyl-D-erythritol. 4-(Cytidine 5'-diphospho)-2-C-methyl-D-erythritol + ATP <=> 2-Phospho-4-(cytidine 5'-diphospho)-2-C-methyl-D-erythritol + ADP (R05634, EC 2.7.1.148). Catalysed by 4-diphosphocytidyl-2-C-methyl-D-erythritol kinase: ispE (KI615_02925).
